Valine, leucine and isoleucine biosynthesis in Alistipes inops == Tidjanibacter massiliensis (metagenomic species pangenome msp_0230)
Subsystem of Gut microbiome atlas model msp_0230, a genome-scale metabolic model of Alistipes inops == Tidjanibacter massiliensis (metagenomic species pangenome msp_0230). It holds 6 reactions.
The model file names no subsystems; reactions are grouped by the subsystem or pathway that their identifiers have in BiGG, VMH, KEGG or MetaCyc, so a group may be only a fragment of its pathway.

1. (R)-2-Methylmalate hydro-lyase (rxn02749), EC 4.2.1.35
   D-Citramalate ⇌ H2O + Citraconate  (cytosol)

2. rxn02751
   H2O + Citraconate ⇌ D-erythro-3-Methylmalate  (cytosol)

3. 2-Isopropylmalate hydro-lyase (rxn02789), EC 4.2.1.33
   2-Isopropylmalate ⇌ H2O + 2-Isopropylmaleate  (cytosol)

4. 3-Isopropylmalate hydro-lyase (rxn02811), EC 4.2.1.33
   3-Isopropylmalate ⇌ H2O + 2-Isopropylmaleate  (cytosol)

5. (R)-2,3-Dihydroxy-3-methylpentanoate hydro-lyase (rxn03437), EC 4.2.1.9
   2,3-Dihydroxy-3-methylvalerate → H2O + 3MOP  (cytosol)

6. 2-aceto-2-hydroxybutanoate synthase (rxn08043), EC 4.1.3.18
   Pyruvate + H+ + 2-Oxobutyrate → CO2 + 2-Aceto-2-hydroxybutanoate  (cytosol)